Amino sugar and nucleotide sugar metabolism in Bifidobacterium longum
Subsystem of Bifidobacterium_longum_subsp__infantis_ATCC_15697_=_JCM_1222_SEED_model (SysBioChalmers/nomenclature-toolbox), a genome-scale metabolic model of Bifidobacterium longum. It holds 12 reactions and 18 genes.
The model file names no subsystems; reactions are grouped by the subsystem or pathway that their identifiers have in BiGG, VMH, KEGG or MetaCyc, so a group may be only a fragment of its pathway.

- D-Glucosamine1-phosphate + Acetyl-CoA -> H+ + N-Acetyl-D-glucosamine1-phosphate + CoA in the cytosol. Acetyl-CoA:D-glucosamine-1-phosphate N-acetyltransferase (EC 2.3.1.4), encoded by kb|g.26583.CDS.1485 and kb|g.26583.CDS.1485.
- N-Acetyl-D-glucosamine1-phosphate + UTP <-> PPi + UDP-N-acetylglucosamine in the cytosol. UTP:N-acetyl-alpha-D-glucosamine-1-phosphate uridylyltransferase (EC 2.7.7.23), encoded by kb|g.26583.CDS.1485 and kb|g.26583.CDS.1485.
- Phosphoenolpyruvate + UDP-N-acetylglucosamine <-> UDP-N-acetylglucosamine enolpyruvate + H+ + Phosphate in the cytosol. Phosphoenolpyruvate:UDP-N-acetyl-D-glucosamine (EC 2.5.1.7), encoded by kb|g.26583.CDS.2461.
- UDP-MurNAc + NADP <-> UDP-N-acetylglucosamine enolpyruvate + H+ + NADPH in the cytosol. UDP-N-acetylmuramate:NADP+ oxidoreductase (EC 1.1.1.158), encoded by kb|g.26583.CDS.2493.
- UDP-N-acetylglucosamine <-> UDP-N-acetyl-D-galactosamine in the cytosol. UDP-N-acetyl-D-glucosamine 4-epimerase (EC 5.1.3.7), encoded by kb|g.26583.CDS.703 or kb|g.26583.CDS.338 or kb|g.26583.CDS.2124.
- N-Acetyl-D-glucosamine 6-phosphate <-> N-Acetylmannosamine 6-phosphate in the cytosol. N-Acetyl-D-glucosamine 6-phosphate 2-epimerase (EC 5.1.3.9), encoded by kb|g.26583.CDS.2188 or kb|g.26583.CDS.358.
- ATP + N-Acetyl-D-mannosamine <-> N-Acetylmannosamine 6-phosphate + ADP in the cytosol. ATP:N-acyl-D-mannosamine 6-phosphotransferase (EC 2.7.1.60), encoded by kb|g.26583.CDS.858.
- D-Glucosamine1-phosphate <-> D-Glucosamine phosphate in the cytosol. D-Glucosamine 1-phosphate 1,6-phosphomutase (EC 5.4.2.2), encoded by kb|g.26583.CDS.2469.
- H2O + D-Glucosamine phosphate -> NH3 + D-fructose-6-phosphate in the cytosol. D-Glucosamine-6-phosphate ketol-isomerase(deaminating) (EC 3.5.99.6), encoded by kb|g.26583.CDS.410.
- H2O + N-Acetyl-D-glucosamine 6-phosphate <-> Acetate + D-Glucosamine phosphate in the cytosol. N-Acetyl-D-glucosamine-6-phosphate amidohydrolase (EC 3.5.1.25), encoded by kb|g.26583.CDS.981.
- H2O + Chitobiose -> 2 N-Acetyl-D-glucosamine in the cytosol. Hexosaminidase (EC 3.2.1.52), encoded by kb|g.26583.CDS.204 or kb|g.26583.CDS.2282 or kb|g.26583.CDS.1864 or kb|g.26583.CDS.991 or kb|g.26583.CDS.2404.
- N-Acetyl-D-glucosamine <-> N-Acetyl-D-mannosamine in the cytosol. N-Acyl-D-glucosamine 2-epimerase (EC 5.1.3.8), encoded by kb|g.26583.CDS.228.

Genes: kb|g.26583.CDS.1485, kb|g.26583.CDS.2188, kb|g.26583.CDS.358, kb|g.26583.CDS.2461, kb|g.26583.CDS.703, kb|g.26583.CDS.338, kb|g.26583.CDS.2124, kb|g.26583.CDS.2469, kb|g.26583.CDS.410, kb|g.26583.CDS.204, kb|g.26583.CDS.2282, kb|g.26583.CDS.1864, kb|g.26583.CDS.991, kb|g.26583.CDS.2404, kb|g.26583.CDS.981, kb|g.26583.CDS.858, kb|g.26583.CDS.228, kb|g.26583.CDS.2493